Latilactobacillus_fuchuensis_ELA214068_testmultiplegenomes (TheMEMOLab/SalmonMicrobialGenomeAtlas_SMGA): Glycolysis/gluconeogenesis
Organism: Latilactobacillus fuchuensis
32 reactions and 32 genes.

- H2O + Salicin 6-phosphate → 2-(Hydroxymethyl)phenol + D-Glucose 6-phosphate in the cytosol. 6-phospho-beta-glucosidase (EC 3.2.1.86), encoded by Latilactobacillus_fuchuensis_ELA214068__testmultiplegenomes.RAST.CDS.1669 or Latilactobacillus_fuchuensis_ELA214068__testmultiplegenomes.RAST.CDS.158 or Latilactobacillus_fuchuensis_ELA214068__testmultiplegenomes.RAST.CDS.1661 or Latilactobacillus_fuchuensis_ELA214068__testmultiplegenomes.RAST.CDS.697.
- D-Glucose 6-phosphate ⇌ D-Fructose 6-phosphate in the cytosol. Glucose-6-Phosphate Isomerase (EC 5.3.1.9), encoded by Latilactobacillus_fuchuensis_ELA214068__testmultiplegenomes.RAST.CDS.1573.
- beta-D-glucose 6-phosphate ⇌ D-Fructose 6-phosphate in the cytosol. beta-D-Glucose 6-phosphate ketol-isomerase (EC 5.3.1.9), encoded by Latilactobacillus_fuchuensis_ELA214068__testmultiplegenomes.RAST.CDS.1573.
- ATP + D-Fructose 6-phosphate → ADP + D-Fructose 1,6-bisphosphate + H+ in the cytosol. Phosphofructokinase (EC 2.7.1.11), encoded by Latilactobacillus_fuchuensis_ELA214068__testmultiplegenomes.RAST.CDS.1070.
- D-Fructose 1,6-bisphosphate ⇌ Dihydroxyacetone phosphate + Glyceraldehyde 3-phosphate in the cytosol. Fructose-Bisphosphate Aldolase (EC 4.1.2.13), encoded by Latilactobacillus_fuchuensis_ELA214068__testmultiplegenomes.RAST.CDS.161.
- Dihydroxyacetone phosphate ⇌ Glyceraldehyde 3-phosphate in the cytosol. Triose-Phosphate Isomerase (EC 5.3.1.1), encoded by Latilactobacillus_fuchuensis_ELA214068__testmultiplegenomes.RAST.CDS.1035.
- Glyceraldehyde 3-phosphate + NAD+ + phosphate ⇌ 3-Phospho-D-glyceroyl phosphate + H+ + NADH in the cytosol. Glyceraldehyde-3-Phosphate Dehydrogenase (EC 1.2.1.12, 1.2.1.59), encoded by Latilactobacillus_fuchuensis_ELA214068__testmultiplegenomes.RAST.CDS.1037.
- 3-Phospho-D-glyceroyl phosphate + H2O → 3-Phospho-D-glycerate + H+ + phosphate in the cytosol. Acylphosphatase (EC 3.6.1.7), encoded by Latilactobacillus_fuchuensis_ELA214068__testmultiplegenomes.RAST.CDS.1226.
- 3-Phospho-D-glycerate + ATP ⇌ 3-Phospho-D-glyceroyl phosphate + ADP in the cytosol. Phosphoglycerate Kinase (EC 2.7.2.3), encoded by Latilactobacillus_fuchuensis_ELA214068__testmultiplegenomes.RAST.CDS.1036.
- D-Glycerate 2-phosphate ⇌ 3-Phospho-D-glycerate in the cytosol. Phosphoglycerate Mutase (EC 5.4.2.1, 5.4.2.11, 5.4.2.12), encoded by Latilactobacillus_fuchuensis_ELA214068__testmultiplegenomes.RAST.CDS.369 or Latilactobacillus_fuchuensis_ELA214068__testmultiplegenomes.RAST.CDS.847.
- D-Fructose 1,6-bisphosphate + H2O → D-Fructose 6-phosphate + phosphate in the cytosol. Fructose-Bisphosphatase (EC 3.1.3.11), encoded by Latilactobacillus_fuchuensis_ELA214068__testmultiplegenomes.RAST.CDS.799.
- H2O + Salicin 6-phosphate → 2-(Hydroxymethyl)phenol + beta-D-glucose 6-phosphate in the cytosol. Salicin 6 phosphate glucohydrolase, encoded by Latilactobacillus_fuchuensis_ELA214068__testmultiplegenomes.RAST.CDS.697 or Latilactobacillus_fuchuensis_ELA214068__testmultiplegenomes.RAST.CDS.1661 or Latilactobacillus_fuchuensis_ELA214068__testmultiplegenomes.RAST.CDS.158 or Latilactobacillus_fuchuensis_ELA214068__testmultiplegenomes.RAST.CDS.1669.
- beta D-Glucose 1-phosphate ⇌ beta-D-glucose 6-phosphate in the cytosol. phosphoglucomutase, encoded by Latilactobacillus_fuchuensis_ELA214068__testmultiplegenomes.RAST.CDS.1389.
- Arbutin 6-phosphate + H2O → D-Glucose 6-phosphate + Hydroquinone in the cytosol. Arbutin 6-phosphate glucohydrolase (EC 3.2.1.86), encoded by Latilactobacillus_fuchuensis_ELA214068__testmultiplegenomes.RAST.CDS.1669 or Latilactobacillus_fuchuensis_ELA214068__testmultiplegenomes.RAST.CDS.158 or Latilactobacillus_fuchuensis_ELA214068__testmultiplegenomes.RAST.CDS.697 or Latilactobacillus_fuchuensis_ELA214068__testmultiplegenomes.RAST.CDS.1661.
- Arbutin 6-phosphate + H2O → beta-D-glucose 6-phosphate + Hydroquinone in the cytosol. Arbutin 6-phosphate glucohydrolase, encoded by Latilactobacillus_fuchuensis_ELA214068__testmultiplegenomes.RAST.CDS.1669 or Latilactobacillus_fuchuensis_ELA214068__testmultiplegenomes.RAST.CDS.697 or Latilactobacillus_fuchuensis_ELA214068__testmultiplegenomes.RAST.CDS.1661 or Latilactobacillus_fuchuensis_ELA214068__testmultiplegenomes.RAST.CDS.158.
- Ethanol + NAD+ ⇌ Acetaldehyde + H+ + NADH in the cytosol. alcohol dehydrogenase (ethanol) (EC 1.1.1.1, 1.1.1.71), encoded by Latilactobacillus_fuchuensis_ELA214068__testmultiplegenomes.RAST.CDS.396 or Latilactobacillus_fuchuensis_ELA214068__testmultiplegenomes.RAST.CDS.455 or Latilactobacillus_fuchuensis_ELA214068__testmultiplegenomes.RAST.CDS.1317 or Latilactobacillus_fuchuensis_ELA214068__testmultiplegenomes.RAST.CDS.1166.
- 6-Phospho-beta-D-glucosyl-(1,4)-D-glucose + H2O → D-Glucose 6-phosphate + D-glucose in the cytosol. 6-phospho-beta-glucosidase, encoded by Latilactobacillus_fuchuensis_ELA214068__testmultiplegenomes.RAST.CDS.1669 or Latilactobacillus_fuchuensis_ELA214068__testmultiplegenomes.RAST.CDS.1661 or Latilactobacillus_fuchuensis_ELA214068__testmultiplegenomes.RAST.CDS.697 or Latilactobacillus_fuchuensis_ELA214068__testmultiplegenomes.RAST.CDS.158.
- beta D-glucose ⇌ D-glucose in the cytosol. aldose 1-epimerase (glucose), reversible, encoded by Latilactobacillus_fuchuensis_ELA214068__testmultiplegenomes.RAST.CDS.1800 or Latilactobacillus_fuchuensis_ELA214068__testmultiplegenomes.RAST.CDS.1818.
- ATP + D-glucose → ADP + D-Glucose 6-phosphate + H+ in the cytosol. Hexokinase (D-Glucose:ATP) (EC 2.7.1.1, 2.7.1.2), encoded by Latilactobacillus_fuchuensis_ELA214068__testmultiplegenomes.RAST.CDS.1442.
- D-Glycerate 2-phosphate ⇌ H2O + Phosphoenolpyruvate in the cytosol. Enolase (EC 4.2.1.11), encoded by Latilactobacillus_fuchuensis_ELA214068__testmultiplegenomes.RAST.CDS.1034.
- ADP + H+ + Phosphoenolpyruvate → ATP + Pyruvate in the cytosol. Pyruvate Kinase (EC 2.7.1.40), encoded by Latilactobacillus_fuchuensis_ELA214068__testmultiplegenomes.RAST.CDS.1069.
- L-lactate + NAD+ ⇌ H+ + NADH + Pyruvate in the cytosol. L-Lactate Dehydrogenase (EC 1.1.1.27), encoded by Latilactobacillus_fuchuensis_ELA214068__testmultiplegenomes.RAST.CDS.766 or Latilactobacillus_fuchuensis_ELA214068__testmultiplegenomes.RAST.CDS.650.
- ATP + phosphate + Pyruvate → AMP + H+ + Phosphoenolpyruvate + Diphosphate in the cytosol. Pyruvate,phosphate dikinase. (EC 2.7.9.1), encoded by Latilactobacillus_fuchuensis_ELA214068__testmultiplegenomes.RAST.CDS.1772.
- GDP + H+ + Phosphoenolpyruvate → GTP + Pyruvate in the cytosol. GTP:Pyruvate O2-Phosphotransferase, encoded by Latilactobacillus_fuchuensis_ELA214068__testmultiplegenomes.RAST.CDS.1069.
- CDP + H+ + Phosphoenolpyruvate → CTP + Pyruvate in the cytosol. CTP:Pyruvate O2-Phosphotransferase, encoded by Latilactobacillus_fuchuensis_ELA214068__testmultiplegenomes.RAST.CDS.1069.
- H+ + Phosphoenolpyruvate + UDP → Pyruvate + UTP in the cytosol. UTP:Pyruvate O2-Phosphotransferase, encoded by Latilactobacillus_fuchuensis_ELA214068__testmultiplegenomes.RAST.CDS.1069.
- dADP + H+ + Phosphoenolpyruvate → dATP + Pyruvate in the cytosol. DATP:Pyruvate O2-Phosphotransferase (EC 2.7.1.40), encoded by Latilactobacillus_fuchuensis_ELA214068__testmultiplegenomes.RAST.CDS.1069.
- dGDP + H+ + Phosphoenolpyruvate → dGTP + Pyruvate in the cytosol. DATP:Pyruvate O2-Phosphotransferase, encoded by Latilactobacillus_fuchuensis_ELA214068__testmultiplegenomes.RAST.CDS.1069.
- ATP + D-Fructose 1-phosphate → ADP + D-Fructose 1,6-bisphosphate + H+ in the cytosol. fructose-1-phosphate kinase (EC 2.7.1.56), encoded by Latilactobacillus_fuchuensis_ELA214068__testmultiplegenomes.RAST.CDS.1084 and (Latilactobacillus_fuchuensis_ELA214068__testmultiplegenomes.RAST.CDS.1721 or Latilactobacillus_fuchuensis_ELA214068__testmultiplegenomes.RAST.CDS.1707).
- S-Acetyldihydrolipoamide + CoA ⇌ Acetyl-CoA + dihydrolipoamide in the cytosol. pyruvate dehydrogenase (dihydrolipoamide) reversible (EC 2.3.1.12, 2.3.1.168), encoded by Latilactobacillus_fuchuensis_ELA214068__testmultiplegenomes.RAST.CDS.1116.
- dihydrolipoamide + NAD+ → H+ + lipoamide + NADH in the cytosol. pyruvate dehydrogenase (dihydrolipoamide dehydrogenase), encoded by Latilactobacillus_fuchuensis_ELA214068__testmultiplegenomes.RAST.CDS.1115.
- ATP + D-Tagatose 6-phosphate → ADP + H+ + D-Tagatose 1,6-biphosphate in the cytosol. Phosphofructokinase (EC 2.7.1.11, 2.7.1.144, 2.7.1.56), encoded by Latilactobacillus_fuchuensis_ELA214068__testmultiplegenomes.RAST.CDS.1070 or (Latilactobacillus_fuchuensis_ELA214068__testmultiplegenomes.RAST.CDS.1707 or Latilactobacillus_fuchuensis_ELA214068__testmultiplegenomes.RAST.CDS.1721).